A KEGG organism pathway
Organism: Acidovorax sp. RAC01 (Prokaryotes > Bacteria > Betaproteobacteria > Acidovorax)
Derived from the reference map by orthology, which does not show that the pathway is active here.

## Reactions
- Sulfate => Adenylyl sulfate. ATP + Sulfate <=> Diphosphate + Adenylyl sulfate (R00529, EC 2.7.7.4). Catalysed by sulfate adenylyltransferase subunit 1: cysN (BSY15_3034); sulfate adenylyltransferase subunit 2: BSY15_3035.
- 3'-Phosphoadenylyl sulfate => Sulfite. Thioredoxin + 3'-Phosphoadenylyl sulfate <=> Thioredoxin disulfide + Sulfite + Adenosine 3',5'-bisphosphate (R02021, EC 1.8.4.8). Catalysed by phosphoadenosine phosphosulfate reductase: BSY15_3036.
- Sulfite => Hydrogen sulfide. Hydrogen sulfide + 3 NADP+ + 3 H2O <=> Sulfite + 3 NADPH + 3 H+ (R00858, EC 1.8.1.2). Catalysed by sulfite reductase (NADPH) hemoprotein beta-component: BSY15_3038.
- Thiosulfate => Sulfate. Thiosulfate + 5 H2O + 8 Ferricytochrome c <=> 2 Sulfate + 8 Ferrocytochrome c + 10 H+ (R10151). Catalysed by sulfane dehydrogenase subunit SoxC: BSY15_3140; S-disulfanyl-L-cysteine oxidoreductase SoxD: BSY15_3141.
- Hydrogen sulfide => L-Cysteine. O-Acetyl-L-serine + Hydrogen sulfide <=> L-Cysteine + Acetate (R00897, EC 2.5.1.47). Catalysed by cysteine synthase: cysK (BSY15_2126), BSY15_2713.

This pathway is Sulfur cycle - Acidovorax sp. RAC01.
KEGG pathway acra01320
Class: Pathway map

## Modules complete in this genome
- Cysteine biosynthesis, serine => cysteine (M00021)
